Prochlorococcus marinus subsp. pastoris str. CCMP1986 SEED model (ModelSEED/ProjectNotebooks): genome-scale metabolic model of Prochlorococcus marinus subsp. pastoris str. CCMP1986
File Prochlorococcus marinus subsp. pastoris str. CCMP1986.xml in the GitHub repository ModelSEED/ProjectNotebooks.

The model has 741 reactions, 829 metabolites and 474 genes. Metabolites by compartment: cytosol 790, extracellular 39.

Subsystems (reactions, genes):
- Reactions with no subsystem: 325, 208
- Fatty Acid Biosynthesis FASII: 32, 11
- Coenzyme B12 biosynthesis: 25, 13
- Exchange and demand reactions: 20, 0
- pyrimidine conversions: 19, 9
- Methionine Biosynthesis: 18, 13
- Folate Biosynthesis: 17, 10
- Branched-Chain Amino Acid Biosynthesis: 14, 13
- De Novo Purine Biosynthesis: 12, 13
- Thiamin biosynthesis: 11, 8
- Mevalonate Branch of Isoprenoid Biosynthesis: 10, 8
- Heme and Siroheme Biosynthesis: 10, 9
- Histidine Biosynthesis: 9, 9
- Tryptophan synthesis: 9, 8
- Chlorophyll Biosynthesis: 9, 8
- TCA Cycle: 9, 9
- Purine conversions: 9, 8
- Coenzyme A Biosynthesis: 9, 7
- Arginine Biosynthesis: 8, 7
- Pterin biosynthesis: 8, 4
- NAD and NADP cofactor biosynthesis global: 8, 8
- Riboflavin, FMN and FAD metabolism: 8, 6
- Common Pathway For Synthesis of Aromatic Compounds (DAHP synthase to chorismate): 7, 7
- Cobalamin synthesis: 6, 6
- Glycolysis and Gluconeogenesis: 6, 6
- Formaldehyde assimilation: Ribulose monophosphate pathway: 6, 5
- Menaquinone and Phylloquinone Biosynthesis: 6, 6
- Pentose phosphate pathway: 5, 4
- Glutamine, Glutamate, Aspartate and Asparagine Biosynthesis: 5, 5
- Biotin biosynthesis: 5, 5
- Lysine Biosynthesis DAP Pathway: 5, 5
- Calvin-Benson cycle: 4, 5
- KDO2-Lipid A biosynthesis: 4, 4
- Ubiquinone Biosynthesis: 4, 6
- Threonine and Homoserine Biosynthesis: 4, 4
- Proline Synthesis: 4, 3
- Polyamine Metabolism: 4, 4
- LOS core oligosaccharide biosynthesis: 4, 3
- Sialic Acid Metabolism: 3, 3
- Alanine biosynthesis: 3, 6
- Sucrose Metabolism: 3, 2
- Pyridoxin (Vitamin B6) Biosynthesis: 3, 3
- Glycine cleavage system: 3, 4
- MLST: 3, 2
- Carotenoids: 2, 1
- Siderophore enterobactin biosynthesis and ferric enterbactin transport: 2, 2
- One-carbon metabolism by tetrahydropterines: 2, 2
- Isoprenoid Biosynthesis: 2, 1
- Pyruvate metabolism II: acetyl-CoA, acetogenesis from pyruvate: 2, 5
- Methylcitrate cycle: 2, 1
- Methylglyoxal Metabolism: 2, 2
- Inorganic Sulfur Assimilation: 2, 2
- Serine-glyoxylate cycle: 2, 2
- Phenylalanine and Tyrosine Branches from Chorismate: 2, 1
- Teichoic and lipoteichoic acids biosynthesis: 1, 1
- Isoleucine degradation: 1, 1
- Methicillin resistance in Staphylococci: 1, 1
- D-ribose utilization: 1, 1
- Deoxyribose and Deoxynucleoside Catabolism: 1, 1
- Lysine degradation: 1, 1
- Serine Biosynthesis: 1, 1
- Pyruvate metabolism I: anaplerotic reactions, PEP: 1, 1
- N-linked Glycosylation in Bacteria: 1, 3
- Protein Acetylation and Deacetylation in Bacteria: 1, 1
- Fermentations: Mixed acid: 1, 1
- Pyruvate Alanine Serine Interconversions: 1, 1
- Mannose Metabolism: 1, 1
- Glycerol and Glycerol-3-phosphate Uptake and Utilization: 1, 1
- Leucine Degradation and HMG-CoA Metabolism: 1, 1
- Phenylalanine synthesis: 1, 1
- Glutathione synthesis: 1, 1
- Sucrose utilization: 1, 2
- Glu-tRNA(Gln) transamidation: 1, 1
- Entner-Doudoroff Pathway: 1, 1
- Terminal cytochrome C oxidases: 1, 2
- Chorismate Synthesis: 1, 1
- tRNA modification Archaea Henri: 1, 1
- Transport of Nickel and Cobalt: 1, 3
- Methionine Salvage: 1, 1

Biomass reaction Biomass: 40 H2O + 1.85e-06 ATP + 1.41e-06 NAD + 1.26e-06 NADP + 1.22e-06 CoA + 5.3e-06 PPi + 1.19e-06 FAD + 3.79e-06 Pyridoxal phosphate + 2.34e-06 S-Adenosyl-L-methionine + 2.69e-06 AMP + 1.52e-06 Heme + 1.695e-05 Mn2+ + 2.11e-06 GDP + 1.458e-05 Zn2+ + 1.79e-06 GTP + 3.05e-06 GSH + 2.89e-06 CMP + 9.71e-06 Sulfate + 1.94e-06 CTP + 2.2e-06 TPP + 1.479e-05 Cu2+ + 2.33e-05 Ca2+ + 2.1e-06 Tetrahydrofolate + 2.32e-06 CDP + 2.663e-05 Cl- + 1.036e-05 Putrescine + 2.57e-06 GMP + 1.58e-05 Co2+ + 5.9e-07 Calomide + 1.98e-06 10-Formyltetrahydrofolate + 2.39e-05 K+ + 2.49e-06 Riboflavin + 3.884e-05 Mg + 6.3e-06 Spermidine + 2.04e-06 5-Methyltetrahydrofolate + 1.03e-06 Siroheme + 1.74e-06 beta-Carotene + 1.01e-06 Bactoprenyl diphosphate + 1.05e-06 Chlorophyll a + 1.6e-06 (3Z)-Phycocyanobilin + 1.6e-06 (3Z)-Phycoerythrobilin + 1.64e-06 Zeaxanthin + 1.664e-05 Fe2+ + 1.664e-05 fe3 + 1.11e-06 hemeO + 0.026 DNA + 0.0655 mRNA + 0.528 Protein + 2.61e-06 ACP + 1.33e-06 2-Demethylmenaquinone 8 + 3.05e-05 core oligosaccharide lipid A + 1.3e-06 Menaquinone 8 + 1.13e-05 phosphatidylethanolamine dioctadecanoyl + 1.09e-05 Phosphatidylglycerol dioctadecanoyl + 1.28e-06 Ubiquinone-8 + 1.44e-06 Heme D + 6.42e-05 Peptidoglycan polymer (n subunits) + 1.17e-05 Diisoheptadecanoylphosphatidylethanolamine + 1.17e-05 Dianteisoheptadecanoylphosphatidylethanolamine + 1.13e-05 Diisoheptadecanoylphosphatidylglycerol + 1.13e-05 Dianteisoheptadecanoylphosphatidylglycerol + 5.78e-06 Stearoylcardiolipin (B. subtilis) + 6.01e-06 Isoheptadecanoylcardiolipin (B. subtilis) + 6.01e-06 Anteisoheptadecanoylcardiolipin (B. subtilis) <=> 40 ADP + 40 Phosphate + 40 H+ + Biomass + 2.61e-06 apo-ACP + 6.42e-05 Peptidoglycan polymer (n-1 subunits)